SRR9220222.asm1 (Gibbons-Lab/2021_microbiome_course_data): Lysine biosynthesis
Organism: an organism or community that the file does not name
4 reactions and 2 genes.
The model file names no subsystems; reactions are grouped by the subsystem or pathway that their identifiers have in BiGG, VMH, KEGG or MetaCyc, so a group may be only a fragment of its pathway.

- Acetyl-CoA + 2-Oxoglutarate + H2O + 2 H+ ⇌ CoA + 2 Hydroxybutane 1 2 4 tricarboxylate C7H7O7 in the cytosol. AACT, encoded by k141_312_36.
- 2 Hydroxybutane 1 2 4 tricarboxylate C7H7O7 ⇌ Homoisocitrate C7H7O7 in the cytosol. HCITI, no gene assigned.
- Homoisocitrate C7H7O7 + NAD+ ⇌ 2 Oxoadipate + CO2 + 3 H+ + NADH in the cytosol. HICITD, encoded by k141_312_36.
- 2,3-Dihydrodipicolinate + H+ + NADH → NAD+ + 2,3,4,5-Tetrahydrodipicolinate in the cytosol. Dihydrodipicolinate reductase (NADH) reversible (EC 1.3.1.26), encoded by k141_312_80.